KBase model GCF_000227705.2: Glycine, serine and threonine metabolism
Organism: Thermobacillus composti KWC4
14 reactions and 20 genes.
The model file names no subsystems; reactions are grouped by the subsystem or pathway that their identifiers have in BiGG, VMH, KEGG or MetaCyc, so a group may be only a fragment of its pathway.

1. ATP:L-aspartate 4-phosphotransferase, EC 2.7.2.4
   ATP + L-Aspartate ⇌ ADP + 4-Phospho-L-aspartate  (cytosol)
   Genes: THECO_RS09690 and THECO_RS09950

2. L-Aspartate-4-semialdehyde:NADP+ oxidoreductase (phosphorylating), EC 1.2.1.11
   NADPH + H+ + 4-Phospho-L-aspartate → NADP + Phosphate + L-Aspartate4-semialdehyde  (cytosol)
   Genes: THECO_RS09955 and THECO_RS00515

3. L-Homoserine:NAD+ oxidoreductase, EC 1.1.1.3
   NAD + L-Homoserine ⇌ NADH + H+ + L-Aspartate4-semialdehyde  (cytosol)
   Genes: THECO_RS12320

4. L-Homoserine:NADP+ oxidoreductase, EC 1.1.1.3
   NADP + L-Homoserine ⇌ NADPH + H+ + L-Aspartate4-semialdehyde  (cytosol)
   Genes: THECO_RS12320

5. ATP:(R)-glycerate 3-phosphotransferase, EC 2.7.1.31
   ATP + Glycerate ⇌ ADP + H+ + 3-Phosphoglycerate  (cytosol)
   Genes: THECO_RS08265

6. 3-Phospho-D-glycerate:NAD+ 2-oxidoreductase, EC 1.1.1.95
   NAD + 3-Phosphoglycerate ⇌ NADH + H+ + 3-Phosphonooxypyruvate  (cytosol)
   Genes: THECO_RS04560 and THECO_RS09225 and THECO_RS20610

7. 3-Phosphoserine:2-oxoglutarate aminotransferase, EC 2.6.1.52
   2-Oxoglutarate + phosphoserine ⇌ L-Glutamate + 3-Phosphonooxypyruvate  (cytosol)
   Genes: THECO_RS13075

8. 5,10-Methylenetetrahydrofolate:glycine hydroxymethyltransferase, EC 2.1.2.1
   H2O + Glycine + 5-10-Methylenetetrahydrofolate ⇌ L-Serine + Tetrahydrofolate  (cytosol)
   Genes: THECO_RS18875

9. L-serine ammonia-lyase, EC 4.2.1.13, 4.3.1.17, 4.3.1.19
   L-Serine ⇌ NH3 + Pyruvate  (cytosol)
   Genes: THECO_RS06005 and THECO_RS06000

10. L-serine hydro-lyase [adding 1-C-(indol-3-yl)glycerol 3-phosphate; L-tryptophan and glyceraldehyde-3-phosphate-forming], EC 4.2.1.20
   L-Serine + Indoleglycerol phosphate → H2O + L-Tryptophan + Glyceraldehyde3-phosphate  (cytosol)
   Genes: THECO_RS09000 and THECO_RS09005

11. glycine:oxygen oxidoreductase (deaminating), EC 1.4.3.19, 1.4.3.2, 1.4.3.3
   H2O + O2 + Glycine → NH3 + H2O2 + Glyoxalate  (cytosol)
   Genes: THECO_RS05520

12. ATP:L-homoserine O-phosphotransferase, EC 2.7.1.39
   ATP + L-Homoserine ⇌ ADP + H+ + O-Phospho-L-homoserine  (cytosol)
   Genes: THECO_RS12315

13. O-phospho-L-homoserine phosphate-lyase (adding water;L-threonine-forming), EC 4.2.3.1, 4.2.99.2
   H2O + O-Phospho-L-homoserine → Phosphate + L-Threonine  (cytosol)
   Genes: THECO_RS13045 and THECO_RS00045

14. L-threonine ammonia-lyase (2-oxobutanoate-forming), EC 4.3.1.19
   L-Threonine → NH3 + 2-Oxobutyrate  (cytosol)
   Genes: THECO_RS02605